Rmarinus_578_model (steinng/rmarinus): Amino sugar and nucleotide sugar metabolism
Organism: an organism or community that the file does not name
10 reactions and 4 genes.

1. glutamine-fructose-6-phosphate transaminase, EC 2.6.1.16
   D-Fructose 6-phosphate + L-Glutamine → D-Glucosamine 6-phosphate + L-Glutamate  (cytosol)
   Genes: peg.598 [RMAR_RS02990]
   MetaNetX MNXR100107

2. N-acetylgalactosamine-6-phosphate amidohydrolase, EC 3.5.1.25
   N-Acetyl-D-glucosamine 6-phosphate + H2O ⇌ Acetate + D-Glucosamine 6-phosphate  (cytosol)
   Note: peg.2117 is annotated as Amidohydrolase family protein

3. phosphoglucosamine mutase, EC 5.4.2.10
   D-Glucosamine 1-phosphate ⇌ D-Glucosamine 6-phosphate  (cytosol)
   Genes: peg.1804 [RMAR_RS08875]
   Rhea 23424, 23425; KEGG R02060; MetaNetX MNXR102526

4. phosphoacetylglucosamine mutase, EC 5.4.2.3
   N-Acetyl-D-glucosamine 6-phosphate ⇌ N-Acetyl-D-glucosamine 1-phosphate  (cytosol)

5. UDP-N-acetylglucosamine diphosphorylase, EC 2.7.7.23
   N-Acetyl-D-glucosamine 1-phosphate + H+ + UTP → Diphosphate + UDP-N-acetyl-D-glucosamine  (cytosol)
   MetaNetX MNXR105033

6. glucosamine-1-phosphate N-acetyltransferase, EC 2.3.1.157, 2.3.1.4
   Acetyl-CoA + D-Glucosamine 1-phosphate → N-Acetyl-D-glucosamine 1-phosphate + CoA + H+  (cytosol)
   MetaNetX MNXR99841

7. UTP-glucose-1-phosphate uridylyltransferase (irreversible), EC 2.7.7.64, 2.7.7.9
   D-Glucose 1-phosphate + H+ + UTP → Diphosphate + UDPglucose  (cytosol)
   Rhea 19889, 19890; KEGG R00289; MetaNetX MNXR100022
   Note: peg.733 shows homology to this protein in E.coli (e-13)

8. UDPglucose 6-dehydrogenase, EC 1.1.1.22
   H2O + 2 NAD+ + UDPglucose → 3 H+ + 2 NADH + UDP-D-glucuronate  (cytosol)
   Genes: peg.1878 [RMAR_RS09250]
   Rhea 23596, 23597; KEGG R00286; MetaNetX MNXR105063

9. UPD-D-glucuronate decarboxylase, EC 4.1.1.35
   H+ + UDP-D-glucuronate ⇌ CO2 + UDP-D-xylose  (cytosol)
   Genes: peg.1877 [RMAR_RS09245]

10. UDP-L-arabinose 4-epimerase, EC 5.1.3.5
   UDP-D-xylose ⇌ UDP-D-arabinose  (cytosol)
   Note: Peg.1329, peg.1141, peg.1877 – homolog to 5.1.3.5 (E -41, -32, -21) – annotated as 5.1.3.2, 5.1.3.2 and 4.2.1.46